Membrane Lipid Metabolism in an organism or community that the file does not name
Subsystem of E. coli iJR904 (bioasp/meneco-pp), a genome-scale metabolic model of an organism or community that the file does not name. It holds 21 reactions.
The model file names no subsystems; reactions are grouped by the subsystem or pathway that their identifiers have in BiGG, VMH, KEGG or MetaCyc, so a group may be only a fragment of its pathway.

1. Acetyl-CoA acyltransferase (hexadecanoyl-CoA), (r)
   3oodcoa + CoA <=> Palmitoyl-CoA (n-C16:0CoA) + Acetyl-CoA  (cytosol)

2. Acetyl-CoA C-acyltransferase (butanoyl-CoA) (r), EC 2.3.1.16, 2.3.1.9
   Acetyl-CoA + Butanoyl-CoA <=> CoA + 3-Oxohexanoyl-CoA  (cytosol)

3. Acetyl-CoA C-acyltransferase (dodecanoyl-CoA) (r), EC 2.3.1.16, 2.3.1.9
   Acetyl-CoA + Dodecanoyl-CoA (n-C12:0CoA) <=> 3-Oxotetradecanoyl-CoA + CoA  (cytosol)

4. 3-hydroxyacyl-CoA dehydrogenase (3-oxotetradecanoyl-CoA), EC 1.1.1.211, 1.1.1.35
   3-Oxotetradecanoyl-CoA + H+ + NADH <=> NAD+ + (S)-3-Hydroxytetradecanoyl-CoA  (cytosol)

5. 3-hydroxyacyl-CoA dehydratase (3-hydroxytetradecanoyl-CoA), EC 4.2.1.17, 4.2.1.74
   (S)-3-Hydroxytetradecanoyl-CoA <=> H2O + Trans-Tetradec-2-enoyl-CoA  (cytosol)

6. Acyl-CoA dehydrogenase (tetradecanoyl-CoA), EC 1.3.3.6, 1.3.8.7, 1.3.8.8
   FAD + Tetradecanoyl-CoA (n-C14:0CoA) <=> FADH2 + Trans-Tetradec-2-enoyl-CoA  (cytosol)

7. 3-cis-2-trans-enoyl-CoA isomerase, EC 5.3.3.8
   Tetradecenoyl-CoA (n-C14:1CoA) <=> Trans-Tetradec-2-enoyl-CoA  (cytosol)

8. Acetyl-CoA C-acyltransferase (tetradecanoyl-CoA) (r), EC 2.3.1.155, 2.3.1.16, 2.3.1.9
   Acetyl-CoA + Tetradecanoyl-CoA (n-C14:0CoA) <=> 3-Oxohexadecanoyl-CoA + CoA  (cytosol)

9. 3-hydroxyacyl-CoA dehydrogenase (3-oxohexadecanoyl-CoA), EC 1.1.1.211, 1.1.1.35
   3-Oxohexadecanoyl-CoA + H+ + NADH <=> (S)-3-Hydroxyhexadecanoyl-CoA + NAD+  (cytosol)

10. Acetyl-CoA carboxylase, EC 6.4.1.2
   Acetyl-CoA + ATP C10H12N5O13P3 + Bicarbonate => ADP C10H12N5O10P2 + Malonyl CoA C24H33N7O19P3S + H+ + Phosphate  (cytosol)

11. Malonyl-CoA-ACP transacylase, EC 2.3.1.-, 2.3.1.0, 2.3.1.39
   ACP + Malonyl CoA C24H33N7O19P3S <=> Malonyl-[acyl-carrier protein] + CoA  (cytosol)

12. Beta-ketoacyl-ACP synthase, EC 2.3.1.-, 2.3.1.179, 2.3.1.180
   Acetyl-ACP + H+ + Malonyl-[acyl-carrier protein] => CO2 + ACP + Acetoacetyl-ACP  (cytosol)

13. Acetyl-CoA ACP transacylase, EC 2.3.1.-, 2.3.1.179, 2.3.1.180
   ACP + Acetyl-CoA <=> Acetyl-ACP + CoA  (cytosol)

14. Acyl-CoA dehydrogenase (octadecanoyl-CoA)
   FAD + Stearoyl-CoA (n-C18:0CoA) <=> FADH2 + Trans-Octadec-2-enoyl-CoA  (cytosol)

15. 3-hydroxyacyl-CoA dehydratase (3-hydroxyoctadecanoyl-CoA), EC 4.2.1.134, 4.2.1.17
   (S)-3-Hydroxyoctadecanoyl-CoA <=> Trans-Octadec-2-enoyl-CoA + H2O  (cytosol)

16. 3-hydroxyacyl-CoA dehydratase (3-hydroxyhexanoyl-CoA), EC 4.2.1.17, 4.2.1.74
   (S)-3-Hydroxyhexanoyl-CoA <=> H2O + Trans-Hex-2-enoyl-CoA  (cytosol)

17. 3-hydroxyacyl-CoA dehydratase (3-hydroxydecanoyl-CoA), EC 4.2.1.17, 4.2.1.74
   (S)-3-Hydroxydecanoyl-CoA <=> H2O + Trans-Dec-2-enoyl-CoA  (cytosol)

18. 3-hydroxyacyl-CoA dehydrogenase (3-oxooctanoyl-CoA), EC 1.1.1.211, 1.1.1.35
   3-Oxooctanoyl-CoA + H+ + NADH <=> NAD+ + (S)-3-Hydroxyoctanoyl-CoA  (cytosol)

19. 3-hydroxyacyl-CoA dehydratase (3-hydroxyoctanoyl-CoA), EC 4.2.1.17, 4.2.1.74
   (S)-3-Hydroxyoctanoyl-CoA <=> Trans-Oct-2-enoyl-CoA + H2O  (cytosol)

20. 3-hydroxyacyl-CoA dehydrogenase (3-oxododecanoyl-CoA), EC 1.1.1.211, 1.1.1.35
   3-Oxododecanoyl-CoA + H+ + NADH <=> NAD+ + (S)-3-Hydroxydodecanoyl-CoA  (cytosol)

21. 3-hydroxyacyl-CoA dehydrogenase (3-oxooctadecanoyl-CoA), peroxisomal, EC 1.1.1.35
   3oodcoa + H+ + NADH <=> NAD+ + (S)-3-Hydroxyoctadecanoyl-CoA  (cytosol)